SRR9222241.asm1 (Gibbons-Lab/2021_microbiome_course_data): Transport, Outer Membrane Porin
Organism: an organism or community that the file does not name
84 reactions and 7 genes.
The model file names no subsystems; reactions are grouped by the subsystem or pathway that their identifiers have in BiGG, VMH, KEGG or MetaCyc, so a group may be only a fragment of its pathway.

- 2',3'-Cyclic AMP [extracellular space] <-> 2',3'-Cyclic AMP [periplasm]. 23cAMP transport via diffusion (extracellular to periplasm), no gene assigned.
- 2',3'-Cyclic CMP [extracellular space] <-> 2',3'-Cyclic CMP [periplasm]. 23cCMP transport via diffusion (extracellular to periplasm), no gene assigned.
- 2',3'-Cyclic GMP [extracellular space] <-> 2',3'-Cyclic GMP [periplasm]. 23cGMP transport via diffusion (extracellular to periplasm), no gene assigned.
- 2',3'-Cyclic UMP [extracellular space] <-> 2',3'-Cyclic UMP [periplasm]. 23cUMP transport via diffusion (extracellular to periplasm), no gene assigned.
- 4-Aminobutanoate [extracellular space] <-> 4-Aminobutanoate [periplasm]. 4-aminobutyrate transport via diffusion (extracellular to periplasm), no gene assigned.
- N-Acetyl-D-glucosamine [extracellular space] <-> N-Acetyl-D-glucosamine [periplasm]. N-Acetyl-D-glucosamine transport via diffusion (extracellular to periplasm), no gene assigned.
- Acetate [extracellular space] <-> Acetate [periplasm]. Acetate transport via diffusion (extracellular to periplasm), no gene assigned.
- Adenine [extracellular space] <-> Adenine [periplasm]. Adenine transport via diffusion (extracellular to periplasm), no gene assigned.
- 2-Aminoethylphosphonate [extracellular space] <-> 2-Aminoethylphosphonate [periplasm]. AEP transport via diffusion extracellular to periplasm, no gene assigned.
- L-Alanine [extracellular space] <-> L-Alanine [periplasm]. L-alanine transport via diffusion (extracellular to periplasm), no gene assigned.
- D-Allose [extracellular space] <-> D-Allose [periplasm]. Allose transport via diffusion (extracellular to periplasm), no gene assigned.
- N-Acetyl-D-glucosamine(anhydrous)N-Acetylmuramic acid [extracellular space] <-> N-Acetyl-D-glucosamine(anhydrous)N-Acetylmuramic acid [periplasm]. GlcNAc-anhMurNAc transport via diffusion (extracellular to periplasm), no gene assigned.
- Arbutin [extracellular space] -> Arbutin [periplasm]. Arbutin transport via diffusion (extracellular to periplasm), no gene assigned.
- L-Arginine [extracellular space] <-> L-Arginine [periplasm]. L-arginine transport via diffusion (extracellular to periplasm), no gene assigned.
- L-Asparagine [extracellular space] <-> L-Asparagine [periplasm]. L-asparagine transport via diffusion (extracellular to periplasm), no gene assigned.
- Calcium [extracellular space] <-> Calcium [periplasm]. Calcium (Ca+2) transport via diffusion (extracellular to periplasm) (EC 3.6.3.8), encoded by k79_41_45.
- Cadmium [extracellular space] <-> Cadmium [periplasm]. Cadmium (Cd+2) transport via diffusion (extracellular to periplasm), no gene assigned.
- N,N'-diacetylchitobiose [extracellular space] <-> N,N'-diacetylchitobiose [periplasm]. Chitobiose transport via diffusion (extracellular to periplasm), no gene assigned.
- Cellobiose [extracellular space] <-> Cellobiose [periplasm]. Cellobiose transport transport via diffusion extracellular to periplasm, no gene assigned.
- Chloramphenicol [extracellular space] <-> Chloramphenicol [periplasm]. Chloramphenicol transport via diffusion (extracellular to periplasm), no gene assigned.
- CO2 [extracellular space] <-> CO2 [periplasm]. CO2 transport via diffusion (extracellular to periplasm), spontaneous (no gene).
- L-Carnitine [extracellular space] <-> L-Carnitine [periplasm]. L-carnitine transport via diffusion (extracellular to periplasm), no gene assigned.
- Cytidine [extracellular space] <-> Cytidine [periplasm]. Cytidine transport via diffusion (extracellular to periplasm), no gene assigned.
- D-Alanine [extracellular space] <-> D-Alanine [periplasm]. D-Alanine transport via diffusion (extracellular to periplasm), no gene assigned.
- DAMP [extracellular space] <-> DAMP [periplasm]. DAMP transport via diffusion (extracellular to periplasm), no gene assigned.
- DCMP [extracellular space] <-> DCMP [periplasm]. DCMP transport via diffusion (extracellular to periplasm), no gene assigned.
- 2-Dehydro-3-deoxy-D-gluconate [extracellular space] <-> 2-Dehydro-3-deoxy-D-gluconate [periplasm]. 2-dehydro-3-deoxy-D-gluconate transport via diffusion (extracellular to periplasm), no gene assigned.
- DTMP [extracellular space] <-> DTMP [periplasm]. DTMP transport via diffusion (extracellular to periplasm), no gene assigned.
- DUMP [extracellular space] <-> DUMP [periplasm]. DUMP transport via diffusion (extracellular to periplasm), no gene assigned.
- Fe2+ [extracellular space] <-> Fe2+ [periplasm]. Iron (II) transport via diffusion (extracellular to periplasm), encoded by k79_109_37.
- Sn-Glycero-3-phosphocholine [extracellular space] <-> Sn-Glycero-3-phosphocholine [periplasm]. Glycero-3-phosphocholine transport via diffusion (extracellular to periplasm), no gene assigned.
- Sn-Glycero-3-phosphoethanolamine [extracellular space] <-> Sn-Glycero-3-phosphoethanolamine [periplasm]. Glycero-3-phosphoethanolamine transport via diffusion (extracellular to periplasm), no gene assigned.
- Glycerophosphoglycerol [extracellular space] <-> Glycerophosphoglycerol [periplasm]. Glycerophoglycerol transport via diffusion (extracellular to periplasm), no gene assigned.
- Sn-Glycero-3-phospho-1-inositol [extracellular space] <-> Sn-Glycero-3-phospho-1-inositol [periplasm]. Glycero-3-phospho-1-inositol transport via diffusion (extracellular to periplasm), no gene assigned.
- Glycerophosphoserine [extracellular space] <-> Glycerophosphoserine [periplasm]. Glycerophosphserine transport via diffusion (extracellular to periplasm), no gene assigned.
- D-Glucuronate [extracellular space] <-> D-Glucuronate [periplasm]. D-glucuronat transport via diffusion (extracellular to periplasm), no gene assigned.
- L-Glutamine [extracellular space] <-> L-Glutamine [periplasm]. L-glutamine transport via diffusion (extracellular to periplasm), no gene assigned.
- Glycine betaine [extracellular space] <-> Glycine betaine [periplasm]. Glycine betaine transport via diffusion (extracellular to periplasm), no gene assigned.
- Glycerol 2-phosphate [extracellular space] <-> Glycerol 2-phosphate [periplasm]. Glycerol-2-phosphate transport via diffusion (extracellular to periplasm), no gene assigned.
- Glycine [extracellular space] <-> Glycine [periplasm]. Glycine transport via diffusion (extracellular to periplasm), no gene assigned.
- Guanosine [extracellular space] <-> Guanosine [periplasm]. Guanosine transport via diffusion (extracellular to periplasm), no gene assigned.
- H2O [extracellular space] <-> H2O [periplasm]. H2O transport via diffusion (extracellular to periplasm), spontaneous (no gene).
- Hydrogen sulfide [extracellular space] <-> Hydrogen sulfide [periplasm]. H2s transport via diffusion (extracellular to periplasm), no gene assigned.
- Hydrogen [extracellular space] <-> Hydrogen [periplasm]. Hydrogen transport via diffusion (extracellular to periplasm), encoded by k79_76_102 and k79_76_103 and k79_76_111.
- Mercury charged 2 [extracellular space] <-> Mercury charged 2 [periplasm]. Mercury (Hg+2) transport via diffusion (extracellular to periplasm), no gene assigned.
- L-Histidine [extracellular space] <-> L-Histidine [periplasm]. L-histidine transport via diffusion (extracellular to periplasm), no gene assigned.
- Myo-Inositol [extracellular space] <-> Myo-Inositol [periplasm]. Inositol transport via diffusion (extracellular to periplasm), no gene assigned.
- L-alanine-L-glutamate [extracellular space] <-> L-alanine-L-glutamate [periplasm]. L-alanyl-L-glutamate transport via diffusion (extracellular to periplasm), no gene assigned.
- Lactose [extracellular space] <-> Lactose [periplasm]. Lactose transport via diffusion (extracellular to periplasm), no gene assigned.
- L-Lysine [extracellular space] <-> L-Lysine [periplasm]. L-lysine transport via diffusion (extracellular to periplasm), no gene assigned.
- 2(alpha-D-Mannosyl)-D-glycerate [extracellular space] <-> 2(alpha-D-Mannosyl)-D-glycerate [periplasm]. 2-O-alpha-mannosyl-D-glycerate transport via diffusion (extracellular to periplasm), no gene assigned.
- D-Mannose [extracellular space] <-> D-Mannose [periplasm]. D-mannose transport via diffusion (extracellular to periplasm), no gene assigned.
- Methanol [extracellular space] <-> Methanol [periplasm]. Methanol transport via diffusion (extracellular to periplasm), spontaneous (no gene).
- D-Methionine [extracellular space] <-> D-Methionine [periplasm]. D-methionine transport via diffusion (extracellular to periplasm), no gene assigned.
- Magnesium [extracellular space] <-> Magnesium [periplasm]. Magnesium (Mg+2) transport via diffusion (extracellular to periplasm), encoded by k79_109_56.
- Ammonium [extracellular space] <-> Ammonium [periplasm]. Ammonia transport via diffusion (extracellular to periplasm), spontaneous (no gene).
- Nickel [extracellular space] <-> Nickel [periplasm]. Nickel transport via diffusion (extracellular to periplasm), no gene assigned.
- NMN [extracellular space] <-> NMN [periplasm]. NMN transport via diffusion (extracellular to periplasm), no gene assigned.
- Nitrite [extracellular space] <-> Nitrite [periplasm]. Nitrite transport via diffusion (extracellular to periplasm), no gene assigned.
- Nitrate [extracellular space] <-> Nitrate [periplasm]. Nitrate transport via diffusion (extracellular to periplasm), no gene assigned.
- O2 [extracellular space] <-> O2 [periplasm]. Oxygen transport via diffusion (extracellular to periplasm), spontaneous (no gene).
- Ornithine [extracellular space] <-> Ornithine [periplasm]. Ornithine transport via diffusion (extracellular to periplasm), no gene assigned.
- Phenylacetaldehyde [extracellular space] <-> Phenylacetaldehyde [periplasm]. Phenethylacetaldehyde transport via diffusion (extracellular to periplasm), no gene assigned.
- Phenethylamine [extracellular space] <-> Phenethylamine [periplasm]. Phenethylamine transport via diffusion (extracellular to periplasm), no gene assigned.
- L-Prolinylglycine [extracellular space] <-> L-Prolinylglycine [periplasm]. L-Prolinylglycine transport via diffusion (extracellular to periplasm), no gene assigned.
- L-Proline [extracellular space] <-> L-Proline [periplasm]. L-proline transport via diffusion (extracellular to periplasm), no gene assigned.
- Pseudouridine [extracellular space] <-> Pseudouridine [periplasm]. Pseudouridine transport via diffusion (extracellular to periplasm), no gene assigned.
- Putrescine [extracellular space] <-> Putrescine [periplasm]. Putrescine transport via diffusion (extracellular to periplasm), no gene assigned.
- Alpha-D-Ribose 5-phosphate [extracellular space] <-> Alpha-D-Ribose 5-phosphate [periplasm]. Ribose 5-phosphate transport via diffusion (extracellular to periplasm), no gene assigned.
- Raffinose [extracellular space] <-> Raffinose [periplasm]. Raffinose transport transport via diffusion extracellular to periplasm, no gene assigned.
- Selenate [extracellular space] <-> Selenate [periplasm]. Selenate transport via diffusion (extracellular to periplasm), no gene assigned.
- Selenite [extracellular space] <-> Selenite [periplasm]. Selenite transport via diffusion (extracellular to periplasm), no gene assigned.
- Sulfite [extracellular space] <-> Sulfite [periplasm]. Sulfite transport via diffusion (extracellular to periplasm), no gene assigned.
- Sulfate [extracellular space] <-> Sulfate [periplasm]. Sulfate transport via diffusion (extracellular to periplasm), encoded by k79_31_33.
- Succinate [extracellular space] <-> Succinate [periplasm]. Succinate transport via diffusion (extracellular to periplasm), no gene assigned.
- Sucrose [extracellular space] <-> Sucrose [periplasm]. Sucrose transport transport via diffusion (extracellular to periplasm), no gene assigned.
- D-Tagatose [extracellular space] <-> D-Tagatose [periplasm]. D Tagatose transport via diffusion extracellular to periplasm, no gene assigned.
- Tetrathionate [extracellular space] <-> Tetrathionate [periplasm]. Tetrathionate transport via diffusion extracellular to periplasm, no gene assigned.
- L-Threonine O-3-phosphate [extracellular space] <-> L-Threonine O-3-phosphate [periplasm]. Phospho-L-threonine transport via diffusion (extracellular to periplasm), no gene assigned.
- Trehalose [extracellular space] <-> Trehalose [periplasm]. Trehalose transport via diffusion (extracellular to periplasm), no gene assigned.
- UDPglucose [extracellular space] <-> UDPglucose [periplasm]. UDPglucose transport via diffusion (extracellular to periplasm), no gene assigned.
- Urate [extracellular space] <-> Urate [periplasm]. Uric acid transport, no gene assigned.
- Uracil [extracellular space] <-> Uracil [periplasm]. Uracil transport via diffusion (extracellular to periplasm), no gene assigned.
- D-Xylose [extracellular space] <-> D-Xylose [periplasm]. D-xylose transport via diffusion (extracellular to periplasm), no gene assigned.

Genes: k79_41_45, k79_109_37, k79_76_102, k79_76_103, k79_76_111, k79_109_56, k79_31_33